A KEGG organism pathway
Organism: Stenotrophomonas sp. LM091 (Prokaryotes > Bacteria > other Gammaproteobacteria > Stenotrophomonas)
Genes are placed on KEGG's reference pathway by orthology. The organism may not use every step.

[Interactions and regulation (reference wiring, genes placed by orthology)]
  BIZ42_14075 [ptsI] activates BIZ42_14080 [ptsH] by phosphorylation.
  BIZ42_14080 [ptsH] activates BIZ42_14085 [manXa] by phosphorylation.
  BIZ42_14085 [manXa] is linked to D-Mannose 6-phosphate (relation type not given).
  D-Mannose is linked to BIZ42_14085 [manXa] (relation type not given).
  Nitrogen is linked to BIZ42_14100 [ptsN] (relation type not given).

[Genes]
  BIZ42_14075: phosphoenolpyruvate--protein phosphotransferase [K08483; EC 2.7.3.9]
  BIZ42_14080: phosphocarrier protein HPr [K02784]
  BIZ42_14085: PTS fructose IIA subunit family protein [K02793; EC 2.7.1.191]
  BIZ42_14100: PTS fructose transporter subunit IIA [K02806; EC 2.7.1.-]

Name of this pathway: Phosphotransferase system (PTS) - Stenotrophomonas sp. LM091
KEGG pathway slm02060
Class: Environmental Information Processing > Membrane transport
